One subsystem of Phycisphaera-mikurensis (paromita98/RECONSTRUCTION-OF-GENOME-SCALE-METABOLIC-MODEL), a genome-scale metabolic model of Phycisphaera mikurensis: 5 reactions.

- H2O + Gluconolactone -> H+ + GLCN in the cytosol. D-Glucono-1,5-lactone lactonohydrolase (EC 3.1.1.17), no gene assigned.
- H2O + L-Arabinono-1,5-lactone -> H+ + L-Arabinonate in the cytosol. L-Arabinono-1,5-lactone lactonohydrolase (EC 3.1.1.17), no gene assigned.
- H2O + L-Gulonolactone <-> H+ + Gulonate in the cytosol. L-Gulono-1,4-lactone lactonohydrolase (EC 3.1.1.17), no gene assigned.
- H2O + 2-Oxepanone -> H+ + 6-Hydroxyhexanoate in the cytosol. epsilon-Caprolactone lactonohydrolase (EC 3.1.1.17), no gene assigned.
- H2O + Dehydroascorbate -> 2,3-Dioxo-L-gulonate in the cytosol. L-Dehydroascorbate lactonohydrolase (EC 3.1.1.17), no gene assigned.

Subsystem: L-ascorbate biosynthesis VI (engineered pathway)